Lipopolysaccharide biosynthesis in Fusobacterium nucleatum subsp vincentii 3 1 27
Subsystem of AGORA2 Fusobacterium nucleatum subsp vincentii 3 1 27, a genome-scale metabolic model of Fusobacterium nucleatum subsp vincentii 3 1 27, version 2.01. It holds 30 reactions and 20 genes.

reaction | equation | compartment | EC | gene rule | PMID
KDOPSr: 3-deoxy-D-manno-octulosonic-acid 8-phosphate synthease, reversible | D-Arabinose 5-phosphate + H2O + Phosphoenolpyruvate <-> 3-Deoxy-D-manno-octulosonate 8-phosphate + phosphate | cytosol | 2.5.1.55 | 469602.3.peg.718 | -
KDOPP: 3-deoxy-manno-octulosonate-8-phosphatase | H2O + 3-Deoxy-D-manno-octulosonate 8-phosphate -> 3-Deoxy-D-manno-2-octulosonate + phosphate | cytosol | 3.1.3.45 | 469602.3.peg.565 | -
KDOCT2: 3-deoxy-manno-octulosonate cytidylyltransferase | CTP + 3-Deoxy-D-manno-2-octulosonate -> CMP-3-deoxy-D-manno-octulosonate + Diphosphate | cytosol | 2.7.7.38 | 469602.3.peg.1149 | -
CDOSKT: 3-deoxy-D-manno-octulosonic acid transferase | CMP-3-deoxy-D-manno-octulosonate + KDO-lipid IV(A) <-> CMP + H+ + KDO(2)-lipid IV(A) | cytosol | 2.4.99.13 | 469602.3.peg.15 | -
EDTXS1: Endotoxin Synthesis (lauroyl transferase) | Dodecanoyl-ACP (n-C12:0ACP) + KDO(2)-lipid IV(A) -> acyl carrier protein + KDO(2)-lipid IV(A) with laurate | cytosol | 2.3.1.- | 469602.3.peg.930 | -
EDTXS2: Endotoxin Synthesis (myristoyl transferase) | KDO(2)-lipid IV(A) with laurate + Myristoyl-ACP (n-C14:0ACP) -> acyl carrier protein + KDO(2)-lipid (A) | cytosol | 2.3.1.- | - | -
HEPT1: heptosyltransferase I (LPS core synthesis) | ADP-L-glycero-D-manno-heptose + KDO(2)-lipid (A) -> ADP + H+ + heptosyl-kdo2-lipidA | cytosol | 2.4.1.- | - | -
HEPT2: heptosyltransferase II (LPS core synthesis) | ADP-L-glycero-D-manno-heptose + heptosyl-kdo2-lipidA -> ADP + H+ + heptosyl-heptosyl-kdo2-lipidA | cytosol | 2.4.1.- | 469602.3.peg.1355 and 469602.3.peg.1357 and 469602.3.peg.1358 | -
HEPK1: LPS heptose kinase I (LPS core synthesis) | ATP + heptosyl-heptosyl-kdo2-lipidA -> ADP + H+ + phospho-heptosyl-heptosyl-kdo2-lipidA | cytosol | 2.7.1.166 | - | -
HEPT3: heptosyltransferase III (LPS core synthesis) | ADP-L-glycero-D-manno-heptose + phospho-heptosyl-heptosyl-kdo2-lipidA -> ADP + H+ + heptosyl-phospho-heptosyl-heptosyl-kdo2-lipidA | cytosol | 2.4.1.- | - | -
HEPK2: LPS heptose kinase II (LPS core synthesis) | ATP + heptosyl-phospho-heptosyl-heptosyl-kdo2-lipidA -> ADP + H+ + phospho-heptosyl-phospho-heptosyl-heptosyl-kdo2-lipidA | cytosol | 2.7.1.167 | 469602.3.peg.1356 or (469602.3.peg.702 and 469602.3.peg.703) | -
MOAT3C: 3-deoxy-D-manno-octulosonic acid transferase III (LPS core biosynthesis) | CMP-3-deoxy-D-manno-octulosonate + phospho-heptosyl-phospho-heptosyl-heptosyl-kdo2-lipidA -> CMP + H+ + kdo-phospho-heptosyl-phospho-heptosyl-heptosyl-kdo2-lipidA | cytosol | 2.4.99.12 | - | -
RHAT1: rhamnosyltransferase I (LPS core biosynthesis) | dTDP-L-rhamnose + kdo-phospho-heptosyl-phospho-heptosyl-heptosyl-kdo2-lipidA -> dTDP + H+ + inner core oligosaccharide lipid A (E coli) | cytosol | 2.4.1.- | - | -
GLCTR1: glucosyltransferase I (LPS core synthesis) | inner core oligosaccharide lipid A (E coli) + UDPglucose -> glucosyl-inner core oligosaccharide lipid A + H+ + UDP | cytosol | 2.4.1.- | - | -
GALT1: galactosyltransferase I (LPS core synthesis) | glucosyl-inner core oligosaccharide lipid A + UDPglucose -> galactosyl-glucosyl-inner core oligosaccharide lipid A + H+ + UDP | cytosol | 2.4.1.- | - | -
GLCTR2: glucosyltransferase II (LPS core synthesis) | galactosyl-glucosyl-inner core oligosaccharide lipid A + UDPglucose -> glucosyl-galactosyl-glucosyl-inner core oligosaccharide lipid A + H+ + UDP | cytosol | 2.4.1.- | - | -
GLCTR3: glucosyltransferase III (LPS core synthesis) | glucosyl-galactosyl-glucosyl-inner core oligosaccharide lipid A + UDPglucose -> glucosyl-glucosyl-galactosyl-glucosyl-inner core oligosaccharide lipid A + H+ + UDP | cytosol | 2.4.1.- | - | -
HEPT4: heptosyltransferase IV (LPS core synthesis) | ADP-L-glycero-D-manno-heptose + glucosyl-glucosyl-galactosyl-glucosyl-inner core oligosaccharide lipid A -> ADP + core oligosaccharide lipid A + H+ | cytosol | 2.4.1.56 | - | -
MOAT: 3-deoxy-D-manno-octulosonic acid transferase | CMP-3-deoxy-D-manno-octulosonate + 2,3,23-Tetrakis(beta-hydroxymyristoyl)-D-glucosaminyl-1,6-beta-D-glucosamine 1,4-bisphosphate -> CMP + H+ + KDO-lipid IV(A) | cytosol | 2.4.99.12 | 469602.3.peg.15 | -
S7PIr: sedoheptulose 7-phosphate isomerase (reversible) | Sedoheptulose 7-phosphate <-> D-Glycero-D-manno-heptose 7-phosphate | cytosol | 5.3.1.- | 469602.3.peg.1396 | -
GMHEPK: D-glycero-D-manno-heptose 7-phosphate kinase | ATP + D-Glycero-D-manno-heptose 7-phosphate -> ADP + D-Glycero-D-manno-heptose 1,7-bisphosphate + H+ | cytosol | 2.7.1.167, 2.7.7.70 | 469602.3.peg.1010 or 469602.3.peg.144 | -
GMHEPPA: D-glycero-D-manno-heptose 1,7-bisphosphate phosphatase | D-Glycero-D-manno-heptose 1,7-bisphosphate + H2O -> D-Glycero-D-manno-heptose 1-phosphate + phosphate | cytosol | 3.1.3.82, 3.1.3.83 | - | -
GMHEPAT: D-glycero-D-manno-hepose 1-phosphate adenyltransferase | ATP + D-Glycero-D-manno-heptose 1-phosphate + H+ -> ADP-D-glycero-D-manno-heptose + Diphosphate | cytosol | 2.7.1.167, 2.7.7.70 | 469602.3.peg.1010 or 469602.3.peg.144 | -
AGMHE: ADP-D-glycero-D-manno-heptose epimerase | ADP-D-glycero-D-manno-heptose -> ADP-L-glycero-D-manno-heptose | cytosol | 5.1.3.20 | 469602.3.peg.1592 | -
TDPDRRr: dTDP-4-dehydrorhamnose reductase, reversible | dTDP-4-dehydro-6-deoxy-L-mannose(2-) + H+ + NADPH <-> dTDP-L-rhamnose + NADP+ | cytosol | 1.1.1.133 | 469602.3.peg.1595 | -
UHGADA: UDP-3-O-acetylglucosamine deacetylase | H2O + UDP-3-O-(3-hydroxytetradecanoyl)-N-acetylglucosamine -> Acetate + UDP-3-O-(3-hydroxytetradecanoyl)-D-glucosamine | cytosol | 3.5.1.108 | 469602.3.peg.1321 | -
U23GAAT: UDP-3-O-(3-hydroxymyristoyl)glucosamine acyltransferase | (R)-3-Hydroxytetradecanoyl-[acyl-carrier protein] + UDP-3-O-(3-hydroxytetradecanoyl)-D-glucosamine -> acyl carrier protein + H+ + UDP-2,3-bis(3-hydroxytetradecanoyl)glucosamine | cytosol | 2.3.1.191 | 469602.3.peg.77 | -
LPADSS: Lipid A disaccaride synthase | 2,3-Bis(3-hydroxytetradecanoyl)-beta-D-glucosaminyl 1-phosphate + UDP-2,3-bis(3-hydroxytetradecanoyl)glucosamine -> H+ + Lipid A Disaccharide + UDP | cytosol | 2.4.1.182 | 469602.3.peg.1317 | -
TDSK: Tetraacyldisaccharide 4kinase | ATP + Lipid A Disaccharide -> ADP + H+ + 2,3,23-Tetrakis(beta-hydroxymyristoyl)-D-glucosaminyl-1,6-beta-D-glucosamine 1,4-bisphosphate | cytosol | 2.7.1.130 | 469602.3.peg.832 | -
USHD: UDP-sugar hydrolase | H2O + UDP-2,3-bis(3-hydroxytetradecanoyl)glucosamine -> 2 H+ + 2,3-Bis(3-hydroxytetradecanoyl)-beta-D-glucosaminyl 1-phosphate + UMP | cytosol | 3.6.1.45 | - | -